beta-Alanine metabolism in Clostridium felsineum
Subsystem of 36839.0 (lanl/friendlyNets), a genome-scale metabolic model of Clostridium felsineum. It holds 3 reactions and 3 genes.
The model file names no subsystems; reactions are grouped by the subsystem or pathway that their identifiers have in BiGG, VMH, KEGG or MetaCyc, so a group may be only a fragment of its pathway.

reaction | equation | compartment | EC | gene rule | PMID
rxn00346_c0: L-aspartate 1-carboxy-lyase (beta-alanine-forming) | L-Aspartate + H+ => beta-Alanine + CO2 | cytosol | 4.1.1.11, 4.1.1.15 | WP_077835295.1 | -
rxn00653_c0: 3-aminopropanal:NAD+ oxidoreductase | NADH + 2 H+ + beta-Alanine <=> 3-Aminopropanal + H2O + NAD | cytosol | 1.2.1.-, 1.2.1.19, 1.2.1.3 | WP_077851190.1 | -
rxn01791_c0: (R)-Pantoate:beta-alanine ligase (AMP-forming) | ATP + beta-Alanine + Pantoate => PPi + AMP + 2 H+ + PAN | cytosol | 6.3.2.1 | WP_077835294.1 | -

Genes: WP_077835295.1, WP_077851190.1, WP_077835294.1